A KEGG organism pathway
Organism: Ehrlichia chaffeensis Arkansas (Prokaryotes > Bacteria > Alphaproteobacteria > Ehrlichia)
Projected from a reference pathway through KEGG orthologs, so not all of it need apply to this organism.

Reaction sequence 1:
1. Acetyl-[acyl-carrier protein] + Malonyl-[acyl-carrier protein] => Acetoacetyl-[acp]. Acetyl-[acyl-carrier protein] + Malonyl-[acyl-carrier protein] <=> Acetoacetyl-[acp] + CO2 + Acyl-carrier protein (R04355, EC 2.3.1.179). Catalysed by 3-oxoacyl-[acyl-carrier-protein] synthase II: fabF (ECH_0882).
2. Acetoacetyl-[acp] => (3R)-3-Hydroxybutanoyl-[acyl-carrier protein]. (3R)-3-Hydroxybutanoyl-[acyl-carrier protein] + NADP+ <=> Acetoacetyl-[acp] + NADPH + H+ (R04533, EC 1.1.1.100). Catalysed by 3-oxoacyl-[acyl-carrier protein] reductase: fabG (ECH_0669).
3. (3R)-3-Hydroxybutanoyl-[acyl-carrier protein] => But-2-enoyl-[acyl-carrier protein]. (3R)-3-Hydroxybutanoyl-[acyl-carrier protein] <=> But-2-enoyl-[acyl-carrier protein] + H2O (R04428, EC 4.2.1.59). Catalysed by 3-hydroxyacyl-[acyl-carrier-protein] dehydratase: fabZ (ECH_1073).
4. But-2-enoyl-[acyl-carrier protein] => Butyryl-[acp]. Butyryl-[acp] + NAD+ <=> But-2-enoyl-[acyl-carrier protein] + NADH + H+ (R04429, EC 1.3.1.9). Catalysed by enoyl-[acyl-carrier protein] reductase I: fabI (ECH_0811); enoyl-[acyl-carrier protein] reductase II: fabK (ECH_0974). Alternatively: Butyryl-[acp] + NADP+ <=> But-2-enoyl-[acyl-carrier protein] + NADPH + H+ (R04430, EC 1.3.1.10). Catalysed by enoyl-[acyl-carrier protein] reductase I: fabI.
5. Butyryl-[acp] + Malonyl-[acyl-carrier protein] => 3-Oxohexanoyl-[acp]. Butyryl-[acp] + Malonyl-[acyl-carrier protein] <=> 3-Oxohexanoyl-[acp] + CO2 + Acyl-carrier protein (R04952, EC 2.3.1.179). Catalysed by 3-oxoacyl-[acyl-carrier-protein] synthase II: fabF.
6. 3-Oxohexanoyl-[acp] => (3R)-3-Hydroxyhexanoyl-[acyl-carrier protein]. (3R)-3-Hydroxyhexanoyl-[acyl-carrier protein] + NADP+ <=> 3-Oxohexanoyl-[acp] + NADPH + H+ (R04953, EC 1.1.1.100). Catalysed by 3-oxoacyl-[acyl-carrier protein] reductase: fabG.
7. (3R)-3-Hydroxyhexanoyl-[acyl-carrier protein] => trans-Hex-2-enoyl-[acp]. (3R)-3-Hydroxyhexanoyl-[acyl-carrier protein] <=> trans-Hex-2-enoyl-[acp] + H2O (R04954, EC 4.2.1.59). Catalysed by 3-hydroxyacyl-[acyl-carrier-protein] dehydratase: fabZ.
8. trans-Hex-2-enoyl-[acp] => Hexanoyl-[acp]. Hexanoyl-[acp] + NAD+ <=> trans-Hex-2-enoyl-[acp] + NADH + H+ (R04955, EC 1.3.1.9). Catalysed by enoyl-[acyl-carrier protein] reductase I: fabI; enoyl-[acyl-carrier protein] reductase II: fabK. Alternatively: Hexanoyl-[acp] + NADP+ <=> trans-Hex-2-enoyl-[acp] + NADPH + H+ (R04956, EC 1.3.1.10). Catalysed by enoyl-[acyl-carrier protein] reductase I: fabI.
9. Hexanoyl-[acp] + Malonyl-[acyl-carrier protein] => 3-Oxooctanoyl-[acp]. Hexanoyl-[acp] + Malonyl-[acyl-carrier protein] <=> 3-Oxooctanoyl-[acp] + CO2 + Acyl-carrier protein (R04957, EC 2.3.1.179). Catalysed by 3-oxoacyl-[acyl-carrier-protein] synthase II: fabF.
10. 3-Oxooctanoyl-[acp] => (3R)-3-Hydroxyoctanoyl-[acyl-carrier protein]. (3R)-3-Hydroxyoctanoyl-[acyl-carrier protein] + NADP+ <=> 3-Oxooctanoyl-[acp] + NADPH + H+ (R04536, EC 1.1.1.100). Catalysed by 3-oxoacyl-[acyl-carrier protein] reductase: fabG.
11. (3R)-3-Hydroxyoctanoyl-[acyl-carrier protein] => trans-Oct-2-enoyl-[acp]. (3R)-3-Hydroxyoctanoyl-[acyl-carrier protein] <=> trans-Oct-2-enoyl-[acp] + H2O (R04537, EC 4.2.1.59). Catalysed by 3-hydroxyacyl-[acyl-carrier-protein] dehydratase: fabZ.
12. trans-Oct-2-enoyl-[acp] => Octanoyl-[acp]. Octanoyl-[acp] + NAD+ <=> trans-Oct-2-enoyl-[acp] + NADH + H+ (R04958, EC 1.3.1.9). Catalysed by enoyl-[acyl-carrier protein] reductase I: fabI; enoyl-[acyl-carrier protein] reductase II: fabK. Alternatively: Octanoyl-[acp] + NADP+ <=> trans-Oct-2-enoyl-[acp] + NADPH + H+ (R04959, EC 1.3.1.10). Catalysed by enoyl-[acyl-carrier protein] reductase I: fabI.
13. Octanoyl-[acp] + Malonyl-[acyl-carrier protein] => 3-Oxodecanoyl-[acp]. Octanoyl-[acp] + Malonyl-[acyl-carrier protein] <=> 3-Oxodecanoyl-[acp] + CO2 + Acyl-carrier protein (R04960, EC 2.3.1.179). Catalysed by 3-oxoacyl-[acyl-carrier-protein] synthase II: fabF.
14. 3-Oxodecanoyl-[acp] => (3R)-3-Hydroxydecanoyl-[acyl-carrier protein]. (3R)-3-Hydroxydecanoyl-[acyl-carrier protein] + NADP+ <=> 3-Oxodecanoyl-[acp] + NADPH (R04534, EC 1.1.1.100). Catalysed by 3-oxoacyl-[acyl-carrier protein] reductase: fabG.
15. (3R)-3-Hydroxydecanoyl-[acyl-carrier protein] => trans-Dec-2-enoyl-[acp]. (3R)-3-Hydroxydecanoyl-[acyl-carrier protein] <=> trans-Dec-2-enoyl-[acp] + H2O (R04535, EC 4.2.1.59). Catalysed by 3-hydroxyacyl-[acyl-carrier-protein] dehydratase: fabZ.
16. trans-Dec-2-enoyl-[acp] => Decanoyl-[acp]. Decanoyl-[acp] + NAD+ <=> trans-Dec-2-enoyl-[acp] + NADH + H+ (R04961, EC 1.3.1.9). Catalysed by enoyl-[acyl-carrier protein] reductase I: fabI; enoyl-[acyl-carrier protein] reductase II: fabK. Alternatively: Decanoyl-[acp] + NADP+ <=> trans-Dec-2-enoyl-[acp] + NADPH + H+ (R04962, EC 1.3.1.10). Catalysed by enoyl-[acyl-carrier protein] reductase I: fabI.
17. Decanoyl-[acp] + Malonyl-[acyl-carrier protein] => 3-Oxododecanoyl-[acp]. Decanoyl-[acp] + Malonyl-[acyl-carrier protein] <=> 3-Oxododecanoyl-[acp] + CO2 + Acyl-carrier protein (R04963, EC 2.3.1.179). Catalysed by 3-oxoacyl-[acyl-carrier-protein] synthase II: fabF.
18. 3-Oxododecanoyl-[acp] => (3R)-3-Hydroxydodecanoyl-[acyl-carrier protein]. (3R)-3-Hydroxydodecanoyl-[acyl-carrier protein] + NADP+ <=> 3-Oxododecanoyl-[acp] + NADPH + H+ (R04964, EC 1.1.1.100). Catalysed by 3-oxoacyl-[acyl-carrier protein] reductase: fabG.
19. (3R)-3-Hydroxydodecanoyl-[acyl-carrier protein] => trans-Dodec-2-enoyl-[acp]. (3R)-3-Hydroxydodecanoyl-[acyl-carrier protein] <=> trans-Dodec-2-enoyl-[acp] + H2O (R04965, EC 4.2.1.59). Catalysed by 3-hydroxyacyl-[acyl-carrier-protein] dehydratase: fabZ.
20. trans-Dodec-2-enoyl-[acp] => Dodecanoyl-[acyl-carrier protein]. Dodecanoyl-[acyl-carrier protein] + NAD+ <=> trans-Dodec-2-enoyl-[acp] + NADH + H+ (R04724, EC 1.3.1.9). Catalysed by enoyl-[acyl-carrier protein] reductase I: fabI; enoyl-[acyl-carrier protein] reductase II: fabK. Alternatively: Dodecanoyl-[acyl-carrier protein] + NADP+ <=> trans-Dodec-2-enoyl-[acp] + NADPH + H+ (R04725, EC 1.3.1.10). Catalysed by enoyl-[acyl-carrier protein] reductase I: fabI.
21. Dodecanoyl-[acyl-carrier protein] + Malonyl-[acyl-carrier protein] => 3-Oxotetradecanoyl-[acp]. Dodecanoyl-[acyl-carrier protein] + Malonyl-[acyl-carrier protein] <=> 3-Oxotetradecanoyl-[acp] + CO2 + Acyl-carrier protein (R04726, EC 2.3.1.179). Catalysed by 3-oxoacyl-[acyl-carrier-protein] synthase II: fabF.
22. 3-Oxotetradecanoyl-[acp] => (3R)-3-Hydroxytetradecanoyl-[acyl-carrier protein]. (3R)-3-Hydroxytetradecanoyl-[acyl-carrier protein] + NADP+ <=> 3-Oxotetradecanoyl-[acp] + NADPH + H+ (R04566, EC 1.1.1.100). Catalysed by 3-oxoacyl-[acyl-carrier protein] reductase: fabG.
23. (3R)-3-Hydroxytetradecanoyl-[acyl-carrier protein] => trans-Tetradec-2-enoyl-[acp]. (3R)-3-Hydroxytetradecanoyl-[acyl-carrier protein] <=> trans-Tetradec-2-enoyl-[acp] + H2O (R04568, EC 4.2.1.59). Catalysed by 3-hydroxyacyl-[acyl-carrier-protein] dehydratase: fabZ.
24. trans-Tetradec-2-enoyl-[acp] => Tetradecanoyl-[acp]. Tetradecanoyl-[acp] + NAD+ <=> trans-Tetradec-2-enoyl-[acp] + NADH + H+ (R04966, EC 1.3.1.9). Catalysed by enoyl-[acyl-carrier protein] reductase I: fabI; enoyl-[acyl-carrier protein] reductase II: fabK. Alternatively: Tetradecanoyl-[acp] + NADP+ <=> trans-Tetradec-2-enoyl-[acp] + NADPH + H+ (R04967, EC 1.3.1.10). Catalysed by enoyl-[acyl-carrier protein] reductase I: fabI.
25. Tetradecanoyl-[acp] + Malonyl-[acyl-carrier protein] => 3-Oxohexadecanoyl-[acp]. Tetradecanoyl-[acp] + Malonyl-[acyl-carrier protein] <=> 3-Oxohexadecanoyl-[acp] + CO2 + Acyl-carrier protein (R04968, EC 2.3.1.179). Catalysed by 3-oxoacyl-[acyl-carrier-protein] synthase II: fabF.
26. 3-Oxohexadecanoyl-[acp] => (3R)-3-Hydroxypalmitoyl-[acyl-carrier protein]. (3R)-3-Hydroxypalmitoyl-[acyl-carrier protein] + NADP+ <=> 3-Oxohexadecanoyl-[acp] + NADPH + H+ (R04543, EC 1.1.1.100). Catalysed by 3-oxoacyl-[acyl-carrier protein] reductase: fabG.
27. (3R)-3-Hydroxypalmitoyl-[acyl-carrier protein] => trans-Hexadec-2-enoyl-[acp]. (3R)-3-Hydroxypalmitoyl-[acyl-carrier protein] <=> trans-Hexadec-2-enoyl-[acp] + H2O (R04544, EC 4.2.1.59). Catalysed by 3-hydroxyacyl-[acyl-carrier-protein] dehydratase: fabZ.
28. trans-Hexadec-2-enoyl-[acp] => Hexadecanoyl-[acp]. Hexadecanoyl-[acp] + NAD+ <=> trans-Hexadec-2-enoyl-[acp] + NADH + H+ (R04969, EC 1.3.1.9). Catalysed by enoyl-[acyl-carrier protein] reductase I: fabI; enoyl-[acyl-carrier protein] reductase II: fabK. Alternatively: Hexadecanoyl-[acp] + NADP+ <=> trans-Hexadec-2-enoyl-[acp] + NADPH + H+ (R04970, EC 1.3.1.10). Catalysed by enoyl-[acyl-carrier protein] reductase I: fabI.

Reaction sequence 2 (genes listed for only part of it):
1. Acetyl-CoA => Malonyl-CoA. Reaction R00742. No gene is listed for this step.
2. Malonyl-CoA => Malonyl-[acyl-carrier protein]. Malonyl-CoA + Acyl-carrier protein <=> CoA + Malonyl-[acyl-carrier protein] (R01626, EC 2.3.1.39). Catalysed by [acyl-carrier-protein] S-malonyltransferase: fabD (ECH_0227).
3. From the substrate of step 1: Acetyl-CoA => Acetyl-[acyl-carrier protein]. Reaction R01624. No gene is listed for this step.
4. Acetyl-[acyl-carrier protein] + Malonyl-[acyl-carrier protein] => Acetoacetyl-[acp]. Reaction R04355 (fabF), as in step 1 of reaction sequence 1.
Alternative to steps 3-4: Acetyl-CoA + Malonyl-[acyl-carrier protein] => Acetoacetyl-[acp]. Acetyl-CoA + Malonyl-[acyl-carrier protein] <=> Acetoacetyl-[acp] + CoA + CO2 (R10707, EC 2.3.1.180). Catalysed by 3-oxoacyl-[acyl-carrier-protein] synthase III: fabH (ECH_0448).

Further reactions:
(S)-3-Hydroxyhexadecanoyl-CoA <=> 3-Oxopalmitoyl-CoA. (S)-3-Hydroxyhexadecanoyl-CoA + NAD+ <=> 3-Oxopalmitoyl-CoA + NADH + H+ (R04737, EC 1.1.1.35). Catalysed by 3-hydroxyacyl-CoA dehydrogenase: ECH_0585.
(S)-3-Hydroxytetradecanoyl-CoA <=> 3-Oxotetradecanoyl-CoA. (S)-3-Hydroxytetradecanoyl-CoA + NAD+ <=> 3-Oxotetradecanoyl-CoA + NADH (R04739, EC 1.1.1.35). Catalysed by 3-hydroxyacyl-CoA dehydrogenase: ECH_0585.
(S)-3-Hydroxydodecanoyl-CoA <=> 3-Oxododecanoyl-CoA. (S)-3-Hydroxydodecanoyl-CoA + NAD+ <=> 3-Oxododecanoyl-CoA + NADH + H+ (R04741, EC 1.1.1.35). Catalysed by 3-hydroxyacyl-CoA dehydrogenase: ECH_0585.
(S)-Hydroxydecanoyl-CoA <=> 3-Oxodecanoyl-CoA. (S)-Hydroxydecanoyl-CoA + NAD+ <=> 3-Oxodecanoyl-CoA + NADH + H+ (R04743, EC 1.1.1.35). Catalysed by 3-hydroxyacyl-CoA dehydrogenase: ECH_0585.
(S)-3-Hydroxyoctanoyl-CoA <=> 3-Oxooctanoyl-CoA. (S)-3-Hydroxyoctanoyl-CoA + NAD+ <=> 3-Oxooctanoyl-CoA + NADH + H+ (R04745, EC 1.1.1.35). Catalysed by 3-hydroxyacyl-CoA dehydrogenase: ECH_0585.
(S)-Hydroxyhexanoyl-CoA <=> 3-Oxohexanoyl-CoA. (S)-Hydroxyhexanoyl-CoA + NAD+ <=> 3-Oxohexanoyl-CoA + NADH + H+ (R04748, EC 1.1.1.35). Catalysed by 3-hydroxyacyl-CoA dehydrogenase: ECH_0585.
(S)-3-Hydroxybutanoyl-CoA <=> Acetoacetyl-CoA. (S)-3-Hydroxybutanoyl-CoA + NAD+ <=> Acetoacetyl-CoA + NADH + H+ (R01975, EC 1.1.1.35). Catalysed by 3-hydroxyacyl-CoA dehydrogenase: ECH_0585.
Hexadecanoyl-[acp] => 3-Oxostearoyl-[acp]. Hexadecanoyl-[acp] + Malonyl-[acyl-carrier protein] <=> 3-Oxostearoyl-[acp] + Acyl-carrier protein + CO2 (R07762, EC 2.3.1.179). Catalysed by 3-oxoacyl-[acyl-carrier-protein] synthase II: fabF.
3-Oxostearoyl-[acp] => (3R)-3-Hydroxyoctadecanoyl-[acyl-carrier protein]. 3-Oxostearoyl-[acp] + NADPH + H+ <=> (3R)-3-Hydroxyoctadecanoyl-[acyl-carrier protein] + NADP+ (R07763, EC 1.1.1.100). Catalysed by 3-oxoacyl-[acyl-carrier protein] reductase: fabG.
(3R)-3-Hydroxyoctadecanoyl-[acyl-carrier protein] => (2E)-Octadecenoyl-[acp]. (3R)-3-Hydroxyoctadecanoyl-[acyl-carrier protein] <=> (2E)-Octadecenoyl-[acp] + H2O (R07764, EC 2.3.1.-, 4.2.1.-). Catalysed by 3-hydroxyacyl-[acyl-carrier-protein] dehydratase: fabZ.
(2E)-Octadecenoyl-[acp] => Octadecanoyl-[acyl-carrier protein]. (2E)-Octadecenoyl-[acp] + NADH + H+ <=> Octadecanoyl-[acyl-carrier protein] + NAD+ (R07765, EC 1.3.1.9). Catalysed by enoyl-[acyl-carrier protein] reductase I: fabI; enoyl-[acyl-carrier protein] reductase II: fabK.

This pathway is Fatty acid metabolism - Ehrlichia chaffeensis Arkansas.
KEGG pathway ech01212
Class: Pathway map

Modules complete in this genome:
Fatty acid biosynthesis, elongation (M00083)
